A KEGG organism pathway
Organism: Bradyrhizobium sp. CCGE-LA001 (Prokaryotes > Bacteria > Alphaproteobacteria > Bradyrhizobium)
Projected from a reference pathway through KEGG orthologs, so not all of it need apply to this organism.
Only part of this genome's gene assignments is listed here.

## Reactions
- Penicillin => Penicilloic acid. Penicillin + H2O <=> Penicilloic acid (R06363, EC 3.5.2.6). Catalysed by beta-lactamase class A: BCCGELA001_34970.

This pathway is Penicillin and cephalosporin biosynthesis - Bradyrhizobium sp. CCGE-LA001.
KEGG pathway brc00311
Class: Metabolism > Biosynthesis of other secondary metabolites

Penicillins (Penams) and cephalosporins (cephems) are beta-lactam antibiotics containing 6-aminopenicillanate (6-APA) and 7-aminocephalosporanate (7-ACA) nuclei, respectively. 6-APA and 7-ACA are key intermediates for a variety of semisynthetic penicillin and cephalosporin derivatives. Penicillins are produced only by fungi, while cephalosporins (including cephamycins) are produced by fungi and bacteria. Both antibiotics are synthesized from L-2-aminoadipate, L-cysteine and L-valine through a common pathway. It starts with the condensation of these three amino acids by the non-ribosomal peptide synthetase to form the tripeptide delta-(L-2-aminoadipyl)-L-cysteinyl-D-valine (ACV). The linear ACV tripeptide is then converted to bicyclic isopenicillin N by isopenicillin N synthase, in which the beta-lactam ring is formed. Isopenicillin N is the branch point of penicillin and cephalosporin pathways.
